AA3 (Toepfer-Lab/C7-maize-syncom): Tyrosine, Tryptophan, and Phenylalanine Metabolism
Organism: an organism or community that the file does not name
21 reactions and 23 genes.
The model file names no subsystems; reactions are grouped by the subsystem or pathway that their identifiers have in BiGG, VMH, KEGG or MetaCyc, so a group may be only a fragment of its pathway.

- H2O + Indole 3 acetaldehyde + NADP+ → 2 H+ + Indole 3 acetate + NADPH in the cytosol. Aldehyde dehydrogenase  indole 3 acetaldehyde  NADP (EC 1.2.1.5), encoded by WP_079236138.1 or WP_079237569.1.
- D-Erythrose 4-phosphate + H2O + Phosphoenolpyruvate → 2-Dehydro-3-deoxy-D-arabino-heptonate 7-phosphate + Phosphate in the cytosol. 3-deoxy-D-arabino-heptulosonate 7-phosphate synthetase (EC 2.5.1.54), encoded by WP_079239265.1.
- 2-Dehydro-3-deoxy-D-arabino-heptonate 7-phosphate → 3-Dehydroquinate + Phosphate in the cytosol. 3-dehydroquinate synthase (EC 4.2.3.4), encoded by WP_079238918.1.
- 3-Dehydroquinate → 3-Dehydroshikimate + H2O in the cytosol. 3-dehydroquinate dehydratase, irreversible (EC 4.2.1.10), encoded by WP_079238047.1.
- 3-Dehydroshikimate + H+ + NADPH ⇌ NADP+ + Shikimate in the cytosol. Shikimate dehydrogenase (EC 1.1.1.25, 1.1.1.282), encoded by WP_079237481.1 or WP_079239157.1.
- ATP + Shikimate → ADP + H+ + Shikimate 5-phosphate in the cytosol. Shikimate kinase (EC 2.7.1.71), encoded by WP_079238919.1.
- Phosphoenolpyruvate + Shikimate 5-phosphate ⇌ 5-O-(1-Carboxyvinyl)-3-phosphoshikimate + Phosphate in the cytosol. 3-phosphoshikimate 1-carboxyvinyltransferase (EC 2.5.1.19), encoded by WP_079236296.1.
- 5-O-(1-Carboxyvinyl)-3-phosphoshikimate → Chorismate + Phosphate in the cytosol. Chorismate synthase (EC 4.2.3.5), encoded by WP_079236173.1.
- Chorismate + L-Glutamine → Anthranilate + L-Glutamate + H+ + Pyruvate in the cytosol. Anthranilate synthase (EC 4.1.3.27), encoded by WP_079236149.1.
- Anthranilate + 5-Phospho-alpha-D-ribose 1-diphosphate → Diphosphate + N-(5-Phospho-D-ribosyl)anthranilate in the cytosol. Anthranilate phosphoribosyltransferase (EC 2.4.2.18), encoded by WP_079236045.1.
- N-(5-Phospho-D-ribosyl)anthranilate → 1-(2-Carboxyphenylamino)-1-deoxy-D-ribulose 5-phosphate in the cytosol. Phosphoribosylanthranilate isomerase (irreversible) (EC 5.3.1.24), encoded by WP_079238065.1 or WP_079238656.1.
- 1-(2-Carboxyphenylamino)-1-deoxy-D-ribulose 5-phosphate + H+ → C'-(3-Indolyl)-glycerol 3-phosphate + CO2 + H2O in the cytosol. Indole-3-glycerol-phosphate synthase (EC 4.1.1.48), encoded by WP_079238913.1.
- C'-(3-Indolyl)-glycerol 3-phosphate + L-Serine → Glyceraldehyde 3-phosphate + H2O + L-Tryptophan in the cytosol. Tryptophan synthase (indoleglycerol phosphate) (EC 4.2.1.20), encoded by WP_079236145.1 and WP_079236146.1.
- C'-(3-Indolyl)-glycerol 3-phosphate → Glyceraldehyde 3-phosphate + Indole in the cytosol. Tryptophan synthase (indoleglycerol phosphate) (EC 4.1.2.8, 4.2.1.20), encoded by WP_079236145.1 and WP_079236146.1.
- Indole + L-Serine → H2O + L-Tryptophan in the cytosol. Tryptophan synthase (indole) (EC 4.2.1.122, 4.2.1.20), encoded by WP_079236145.1 and WP_079236146.1.
- 2-Oxoglutarate + L-Phenylalanine ⇌ L-Glutamate + Phenylpyruvate in the cytosol. Phenylalanine transaminase (EC 2.6.1.1, 2.6.1.5, 2.6.1.57, 2.6.1.9), encoded by WP_079237575.1 or WP_079238844.1 or WP_079238978.1.
- 2-Oxoglutarate + L-Tyrosine ⇌ 3-(4-Hydroxyphenyl)pyruvate + L-Glutamate in the cytosol. Tyrosine transaminase (EC 2.6.1.1, 2.6.1.5, 2.6.1.57, 2.6.1.9), encoded by WP_079237575.1 or WP_079238844.1 or WP_079238978.1.
- 3-(4-Hydroxyphenyl)pyruvate + L-Glutamate → 2-Oxoglutarate + L-Tyrosine in the cytosol. Tyrosine transaminase  irreversible (EC 2.6.1.1, 2.6.1.5, 2.6.1.57, 2.6.1.9), encoded by WP_079237575.1.
- Chorismate → Prephenate in the cytosol. Chorismate mutase (EC 5.4.99.5), encoded by WP_079238106.1.
- NAD+ + Prephenate → 3-(4-Hydroxyphenyl)pyruvate + CO2 + NADH in the cytosol. Prephenate dehydrogenase (EC 1.3.1.12), encoded by WP_079238106.1 or WP_099051954.1.
- H+ + Prephenate → CO2 + H2O + Phenylpyruvate in the cytosol. Prephenate dehydratase (EC 4.2.1.51, 4.2.1.91), encoded by WP_079236888.1.

Genes: WP_079236138.1, WP_079237569.1, WP_079236045.1, WP_079236149.1, WP_079238106.1, WP_079236173.1, WP_079239265.1, WP_079238918.1, WP_079238047.1, WP_079238913.1, WP_079237575.1, WP_079238844.1, WP_079238978.1, WP_099051954.1, WP_079236888.1, WP_079238065.1, WP_079238656.1, WP_079236296.1, WP_079237481.1, WP_079239157.1, WP_079238919.1, WP_079236145.1, WP_079236146.1